Cell wall biosynthesis in Blautia nov ERR1022340
Subsystem of AGORA2 Blautia nov ERR1022340, a genome-scale metabolic model of Blautia nov ERR1022340, version 2.01. It holds 38 reactions and 24 genes.

reaction | equation | compartment | EC | gene rule | PMID
CDPGLYCGPT: CDP-glycerol polyglycerophosphate glycerophosphotransferase | N-Acetyl-beta-D-mannosaminyl-1,4-N-acetyl-D- glucosaminyldiphosphoundecaprenol + 45 CDPglycerol <=> 45 CMP + 45 H+ + Prenol-45n teichoic acid | cytosol | - | ERR1022340.contigs.RAST.CDS.2550 and ERR1022340.contigs.RAST.CDS.2551 | -
ALAPGPL: D-alanine-polyphosphoribitol ligase | 45 D-alanine + 45 ATP + Prenol-45n teichoic acid => 45 AMP + 45 H2O + 45 Diphosphate + Prenol-45n teichoic acid-alanine substituted | cytosol | - | - | -
TECAAE: Teichoic acid D-alanine substituted export | Peptidoglycan polymer (n-1 subunits) + Prenol-45n teichoic acid-alanine substituted <=> glycerol teichoic acid (n=45), linked, D-ala substituted + Undecaprenyl phosphate | cytosol | - | (ERR1022340.contigs.RAST.CDS.799 or ERR1022340.contigs.RAST.CDS.2094) and ERR1022340.contigs.RAST.CDS.2095 | -
ACGAMT: UDP-N-acetylglucosamine:undecaprenylphosphate N-acetylglucosamine -1-phosphate transferase | UDP-N-acetyl-alpha-D-glucosamine(2-) + Undecaprenyl phosphate => UMP + Undecaprenyl diphospho N-acetyl-glucosamine | cytosol | 2.7.8.33 | - | -
TECA4S: Minor teichoic acid synthesis (n=30) | H2O + 30 UDP-N-acetyl-D-galactosamine(2-) + 30 UDPglucose <=> minor teichoic acid (acetylgalactosamine glucose phosphate, n=30) + 30 UDP + 30 UMP | cytosol | - | ERR1022340.contigs.RAST.CDS.204 or ERR1022340.contigs.RAST.CDS.202 | -
PAPPT2: phospho-N-acetylmuramoyl-pentapeptide-transferase (gamma-glutamate) | UDP-N-acetylmuramoyl-L-alanyl-gamma-D-glutamyl-L-lysyl-D-alanyl-D-alanine + Undecaprenyl phosphate => Undecaprenyl-diphospho-N-acetylmuramoyl-L-alanyl-gamma-D-glutamyl-L-lysyl-D-alanyl-D-alanine + UMP | cytosol | 2.7.8.13 | ERR1022340.contigs.RAST.CDS.2230 | -
UAGPT2: UDP-N-acetylglucosamine-N-acetylmuramyl-(pentapeptide)pyrophosphoryl-undecaprenol N-acetylglucosamine transferase | Undecaprenyl-diphospho-N-acetylmuramoyl-L-alanyl-gamma-D-glutamyl-L-lysyl-D-alanyl-D-alanine + UDP-N-acetyl-alpha-D-glucosamine(2-) => H+ + Undecaprenyl-diphospho-N-acetylmuramoyl-(N-acetylglucosamine)-L-alanyl-gamma-D-glutamyl-L-lysyl-D-alanyl-D-alanine + UDP | cytosol | 2.4.1.227 | ERR1022340.contigs.RAST.CDS.2836 | -
GLNSP2: glutamine synthetase (uaaGgla) | ATP + Ammonium + Undecaprenyl-diphospho-N-acetylmuramoyl-(N-acetylglucosamine)-L-alanyl-gamma-D-glutamyl-L-lysyl-D-alanyl-D-alanine => ADP + H+ + phosphate + Undecaprenyl-diphospho-N-acetylmuramoyl-(N-acetylglucosamine)-L-alanyl-D-isoglutaminyl-L-lysyl-D-alanyl-D-alanine | cytosol | 6.3.1.2 | ERR1022340.contigs.RAST.CDS.581 | -
PAPPT3: phospho-N-acetylmuramoyl-pentapeptide-transferase (meso-2,6-diaminopimelate) | Undecaprenyl phosphate + UDP-N-acetylmuramoyl-L-alanyl-D-glutamyl-meso-2,6-diaminopimeloyl-D-alanyl-D-alanine => Undecaprenyl-diphospho-N-acetylmuramoyl-L-alanyl-D-glutamyl-meso-2,6-diaminopimeloyl-D-alanyl-D-alanine + UMP | cytosol | 2.7.8.13 | ERR1022340.contigs.RAST.CDS.2230 | -
UAGPT3: UDP-N-acetylglucosamine-N-acetylmuramyl-(pentapeptide)pyrophosphoryl-undecaprenol N-acetylglucosamine transferase | UDP-N-acetyl-alpha-D-glucosamine(2-) + Undecaprenyl-diphospho-N-acetylmuramoyl-L-alanyl-D-glutamyl-meso-2,6-diaminopimeloyl-D-alanyl-D-alanine => H+ + Undecaprenyl-diphospho-N-acetylmuramoyl-(N-acetylglucosamine)-L-ala-D-glu-meso-2,6-diaminopimeloyl-D-ala-D-ala + UDP | cytosol | 2.4.1.227 | ERR1022340.contigs.RAST.CDS.2836 | -
GLNSP3: glutamine synthetase (uaagmda) | ATP + Ammonium + Undecaprenyl-diphospho-N-acetylmuramoyl-(N-acetylglucosamine)-L-ala-D-glu-meso-2,6-diaminopimeloyl-D-ala-D-ala => ADP + H+ + phosphate + Undecaprenyl-diphospho-N-acetylmuramoyl-(N-acetylglucosamine)-L-alanyl-D-glutaminyl-meso-2,6-diaminopimeloyl-D-alanyl-D-alanine | cytosol | 6.3.1.2 | ERR1022340.contigs.RAST.CDS.581 | -
PEPGLY: Peptidoglycan subunit synthesis | Peptidoglycan polymer (n-1 subunits) + H+ + Undecaprenyl-diphospho-N-acetylmuramoyl-(N-acetylglucosamine)-L-ala-D-glu-meso-2,6-diaminopimeloyl-D-ala-D-ala => Peptidoglycan polymer (n subunits) + CO2 + Undecaprenyl diphosphate | cytosol | - | ERR1022340.contigs.RAST.CDS.2024 | -
UDCPDP: undecaprenyl-diphosphatase | H2O + Undecaprenyl diphosphate => H+ + phosphate + Undecaprenyl phosphate | cytosol | 3.6.1.27 | ERR1022340.contigs.RAST.CDS.2067 or ERR1022340.contigs.RAST.CDS.374 | -
TECAGE: Teichoic acid glucose substituted export | Peptidoglycan polymer (n-1 subunits) + Prenol-45n teichoic acid-glucose substituted <=> glycerol teichoic acid (n=45), linked, glucose substituted + Undecaprenyl phosphate | cytosol | - | ERR1022340.contigs.RAST.CDS.2095 and (ERR1022340.contigs.RAST.CDS.799 or ERR1022340.contigs.RAST.CDS.2094) | -
TECAUE: Teichoic acid unsubstituted export | Peptidoglycan polymer (n-1 subunits) + Prenol-45n teichoic acid <=> glycerol teichoic acid (n=45), linked, unsubstituted + Undecaprenyl phosphate | cytosol | - | (ERR1022340.contigs.RAST.CDS.2094 or ERR1022340.contigs.RAST.CDS.799) and ERR1022340.contigs.RAST.CDS.2095 | -
PGPGT: Polyglycerol-phosphate alpha-glucosyltransferase | Prenol-45n teichoic acid + 45 UDPglucose <=> 45 H+ + Prenol-45n teichoic acid-glucose substituted + 45 UDP | cytosol | - | - | -
G1PACT: glucosamine-1-phosphate N-acetyltransferase | Acetyl-CoA + D-Glucosamine 1-phosphate => N-Acetyl-D-glucosamine 1-phosphate + CoA + H+ | cytosol | 2.3.1.157 | unknown gene and ERR1022340.contigs.RAST.CDS.1614 | -
GLNSP1: glutamine synthetase (uaaAgld) | ATP + Ammonium + Undecaprenyl-diphospho-N-acetylmuramoyl-(N-acetylglucosamine)-L-alanyl-D-glutamyl-L-lysyl-D-alanyl-D-alanine => ADP + H+ + phosphate + Undecaprenyl-diphospho-N-acetylmuramoyl-(N-acetylglucosamine)-L-alanyl-D-glutaminyl-L-lysyl-D-alanyl-D-alanine | cytosol | 6.3.1.2 | ERR1022340.contigs.RAST.CDS.581 | -
HDG3PACT: Hexadecanoyl(palmitoyl)-glycerol-3-phosphate O-acyltransferase | Glycerol 3-phosphate + fa6coa,Iso-C16:0 CoA Isohexadecanoyl-CoA <=> 1-hexadecanoyl-sn-glycerol 3-phosphate + CoA | cytosol | - | ERR1022340.contigs.RAST.CDS.171 and ERR1022340.contigs.RAST.CDS.2960 | -
PGAMT: phosphoglucosamine mutase | D-Glucosamine 1-phosphate <=> D-Glucosamine 6-phosphate | cytosol | 5.4.2.10 | ERR1022340.contigs.RAST.CDS.3384 or ERR1022340.contigs.RAST.CDS.2302 | -
SGAT: Stearoyl-glycerol-3-phosphate O-acyltransferase | Glycerol 3-phosphate + Stearoyl-CoA (n-C18:0CoA) => 1-octadecanoyl-sn-glycerol 3-phosphate + CoA | cytosol | - | ERR1022340.contigs.RAST.CDS.2960 and ERR1022340.contigs.RAST.CDS.171 | -
TDG3PACT: Tetradecanoyl-CoA(myristoyl)-glycerol-3-phosphate O-acyltransferase | Glycerol 3-phosphate + Tetradecanoyl-CoA (n-C14:0CoA) <=> 1-tetradecanoyl-sn-glycerol 3-phosphate + CoA | cytosol | - | ERR1022340.contigs.RAST.CDS.2960 and ERR1022340.contigs.RAST.CDS.171 | -
TDPDRE: DTDP-4-Dehydrorhamnose 3, 5-Epimerase | dTDP-4-dehydro-6-deoxy-alpha-D-glucose(2-) => dTDP-4-dehydro-6-deoxy-L-mannose(2-) | cytosol | 5.1.3.13 | ERR1022340.contigs.RAST.CDS.2096 | -
TECA1S140: myristoyl-lipoteichoic acid synthesis (n=24), linked, unsubstituted | 24 CDPglycerol + Diglucosyl-1,2 dimyristoylglycerol <=> 24 CMP + 24 H+ + Myristoyllipoteichoic acid (n=24), linked, unsubstituted | cytosol | 2.7.8.12 | ERR1022340.contigs.RAST.CDS.2550 | -
TECA1S160: palmitoyl-lipoteichoic acid synthesis (n=24), linked, unsubstituted | 24 CDPglycerol + Diglucosyl-1,2 dipalmitoylglycerol <=> 24 CMP + 24 H+ + Palmitoyllipoteichoic acid (n=24), linked, unsubstituted | cytosol | 2.7.8.12 | ERR1022340.contigs.RAST.CDS.2550 | -
TECA1S180: stearoyl-lipoteichoic acid synthesis (n=24), linked, unsubstituted | 24 CDPglycerol + Diglucosyl-1,2 distearoylglycerol <=> 24 CMP + 24 H+ + Stearoyllipoteichoic acid (n=24), linked, unsubstituted | cytosol | 2.7.8.12 | ERR1022340.contigs.RAST.CDS.2550 | -
TECA1SAI15: anteisopentadecanoyl-lipoteichoic acid synthesis (n=24), linked, unsubstituted | 24 CDPglycerol + Diglucosyl-1,2 dianteisopentadecanoylglycerol <=> Anteisopentadecanoyllipoteichoic acid (n=24), linked, unsubstituted + 24 CMP + 24 H+ | cytosol | 2.7.8.12 | ERR1022340.contigs.RAST.CDS.2550 | -
TECA1SAI17: anteisoheptadecanoyl-lipoteichoic acid synthesis (n=24), linked, unsubstituted | 24 CDPglycerol + Diglucosyl-1,2 dianteisoheptadecanoylglycerol <=> Anteisoheptadecanoyllipoteichoic acid (n=24), linked, unsubstituted + 24 CMP + 24 H+ | cytosol | 2.7.8.12 | ERR1022340.contigs.RAST.CDS.2550 | -
TECA1SI14: isotetradecanoyl-lipoteichoic acid synthesis (n=24), linked, unsubstituted | 24 CDPglycerol + Diglucosyl-1,2 diisotetradecanoylglycerol <=> 24 CMP + 24 H+ + Isotetradecanoyllipoteichoic acid (n=24), linked, unsubstituted | cytosol | 2.7.8.12 | ERR1022340.contigs.RAST.CDS.2550 | -
TECA1SI15: isopentadecanoyl-lipoteichoic acid synthesis (n=24), linked, unsubstituted | 24 CDPglycerol + Diglucosyl-1,2 diisopentadecanoylglycerol <=> 24 CMP + 24 H+ + Isopentadecanoyllipoteichoic acid (n=24), linked, unsubstituted | cytosol | 2.7.8.12 | ERR1022340.contigs.RAST.CDS.2550 | -
TECA1SI16: isohexadecanoyl-lipoteichoic acid synthesis (n=24), linked, unsubstituted | 24 CDPglycerol + Diglucosyl-1,2 diisohexadecanoylglycerol <=> 24 CMP + 24 H+ + Isohexadecanoyllipoteichoic acid (n=24), linked, unsubstituted | cytosol | 2.7.8.12 | ERR1022340.contigs.RAST.CDS.2550 | -
TECA1SI17: isoheptadecanoyl-lipoteichoic acid synthesis (n=24), linked, unsubstituted | 24 CDPglycerol + Diglucosyl-1,2 diisoheptadecanoylglycerol <=> 24 CMP + 24 H+ + Isoheptadecanoyllipoteichoic acid (n=24), linked, unsubstituted | cytosol | 2.7.8.12 | ERR1022340.contigs.RAST.CDS.2550 | -
UAPGR: UDP-N-acetylenolpyruvoylglucosamine reductase | H+ + NADPH + UDP-N-acetyl-3-O-(1-carboxyvinyl)-D-glucosamine => NADP+ + UDP-N-acetylmuramate | cytosol | 1.1.1.158 | ERR1022340.contigs.RAST.CDS.3450 | -
UAMAS: UDP-N-acetylmuramoyl-L-alanine synthetase | L-alanine + ATP + UDP-N-acetylmuramate => ADP + H+ + phosphate + UDP-N-acetylmuramoyl-L-alanine | cytosol | 6.3.2.8 | ERR1022340.contigs.RAST.CDS.2818 | -
UAMAGS: UDP-N-acetylmuramoyl-L-alanyl-D-glutamate synthetase | ATP + D-Glutamate + UDP-N-acetylmuramoyl-L-alanine => ADP + H+ + phosphate + UDP-N-acetylmuramoyl-L-alanyl-D-glutamate | cytosol | 6.3.2.9 | ERR1022340.contigs.RAST.CDS.2229 | -
UAAGDS: UDP-N-acetylmuramoyl-L-alanyl-D-glutamyl-meso-2,6-diaminopimelate synthetase | meso-2,6-Diaminoheptanedioate + ATP + UDP-N-acetylmuramoyl-L-alanyl-D-glutamate => ADP + H+ + phosphate + UDP-N-acetylmuramoyl-L-alanyl-D-gamma-glutamyl-meso-2,6-diaminopimelate | cytosol | 6.3.2.13 | ERR1022340.contigs.RAST.CDS.2253 | -
UGMDDS: UDP-N-acetylmuramoyl-L-alanyl-D-glutamyl-meso-2,6-diaminopimeloyl-D-alanyl-D-alanine synthetase | D-Alanyl-D-alanine + ATP + UDP-N-acetylmuramoyl-L-alanyl-D-gamma-glutamyl-meso-2,6-diaminopimelate => ADP + H+ + phosphate + UDP-N-acetylmuramoyl-L-alanyl-D-glutamyl-meso-2,6-diaminopimeloyl-D-alanyl-D-alanine | cytosol | 6.3.2.15 | - | -
UDCPDPS: Undecaprenyl diphosphate synthase | Farnesyl diphosphate + 8 Isopentenyl diphosphate => 8 Diphosphate + Undecaprenyl diphosphate | cytosol | 2.5.1.31 | ERR1022340.contigs.RAST.CDS.1109 | -

Genes: ERR1022340.contigs.RAST.CDS.2550, ERR1022340.contigs.RAST.CDS.2551, ERR1022340.contigs.RAST.CDS.1614, ERR1022340.contigs.RAST.CDS.581, ERR1022340.contigs.RAST.CDS.171, ERR1022340.contigs.RAST.CDS.2960, ERR1022340.contigs.RAST.CDS.2230, ERR1022340.contigs.RAST.CDS.2024, ERR1022340.contigs.RAST.CDS.3384, ERR1022340.contigs.RAST.CDS.2302, ERR1022340.contigs.RAST.CDS.2096, ERR1022340.contigs.RAST.CDS.204, ERR1022340.contigs.RAST.CDS.202, ERR1022340.contigs.RAST.CDS.799, ERR1022340.contigs.RAST.CDS.2094, ERR1022340.contigs.RAST.CDS.2095, ERR1022340.contigs.RAST.CDS.2253, ERR1022340.contigs.RAST.CDS.2836, ERR1022340.contigs.RAST.CDS.2229, ERR1022340.contigs.RAST.CDS.2818, ERR1022340.contigs.RAST.CDS.3450, ERR1022340.contigs.RAST.CDS.2067, ERR1022340.contigs.RAST.CDS.374, ERR1022340.contigs.RAST.CDS.1109